One subsystem of Path2Models BMID000000141347, a genome-scale metabolic model of Idiomarina loihiensis (strain ATCC BAA-735 / DSM 15497 / L2-TR): 16 reactions and 12 genes.
The model assigns no subsystems; reactions are grouped by the KEGG pathway of their KEGG reaction, so a group may be only a fragment of its pathway. Arrows are two-way because the pipeline did not curate directions.

reaction | equation | compartment | EC | gene rule | PMID
Acetyl-CoA:acetyl-CoA C-acetyltransferase | CoA + acetoacetyl-CoA(4-) <=> 2 acetyl-CoA(4-) | intracellular | 2.3.1.16, 2.3.1.9 | IL_RS04440 | -
Succinyl-CoA:acetyl-CoA C-acyltransferase | CoA + 3-oxoadipyl-CoA(5-) <=> acetyl-CoA(4-) + succinyl-CoA(5-) | intracellular | 2.3.1.-, 2.3.1.16, 2.3.1.174 | fadA or fadI | -
acetaldehyde:NAD+ oxidoreductase (CoA-acetylating) | H(+) + NADH(2-) + acetyl-CoA(4-) <=> CoA + acetaldehyde + NAD(+) | intracellular | 1.2.1.10 | - | -
4-hydroxy-2-oxopentanoate pyruvate-lyase (acetaldehyde-forming) | pyruvate + acetaldehyde <=> 4-hydroxy-2-oxopentanoate | intracellular | 4.1.3.39 | - | -
R02601 | H2O + 2-Hydroxy-2,4-pentadienoate <=> 4-hydroxy-2-oxopentanoate | intracellular | 4.2.1.-, 4.2.1.80 | MetaCyc_GI0U_719_MONOMER | -
2-Hydroxymuconate semialdehyde:NAD+ 6-oxidoreductase | 2-Hydroxymuconate semialdehyde + H2O + NAD(+) <=> H(+) + NADH(2-) + (3E)-2-oxohex-3-enedioate | intracellular | 1.2.1.-, 1.2.1.32, 1.2.1.85 | - | -
4-Oxalocrotonate carboxy-lyase | H(+) + (3E)-2-oxohex-3-enedioate <=> CO(2) + 2-Hydroxy-2,4-pentadienoate | intracellular | 4.1.1.77 | - | -
4-Carboxymuconolactone carboxy-lyase | H(+) + 2-(carboxylatomethyl)-5-oxo-2,5-dihydro-2-furoate(2-) <=> CO(2) + 5-oxo-4,5-dihydro-2-furylacetate | intracellular | 4.1.1.44 | MetaCyc_GI0U_1171_MONOMER or MetaCyc_GI0U_2501_MONOMER | -
4-carboxymethylbut-3-en-4-olide enol-lactonohydrolase | H2O + 5-oxo-4,5-dihydro-2-furylacetate <=> H(+) + 3-oxoadipate | intracellular | 3.1.1.24 | - | -
Glutaconyl-1-CoA carboxy-lyase | H(+) + trans-glutaconyl-CoA <=> CO(2) + crotonoyl-CoA(4-) | intracellular | 1.3.8.6, 4.1.1.70 | MetaCyc_GI0U_179_MONOMER | -
(S)-3-Hydroxybutanoyl-CoA hydro-lyase | H2O + crotonoyl-CoA(4-) <=> (S)-3-hydroxybutanoyl-CoA(4-) | intracellular | 4.2.1.-, 4.2.1.116, 4.2.1.17, 4.2.1.55 | fadB or fadJ or MetaCyc_GI0U_868_MONOMER or MetaCyc_GI0U_876_MONOMER or MetaCyc_GI0U_1873_MONOMER | -
(S)-3-Hydroxybutanoyl-CoA:NADP+ oxidoreductase | H(+) + acetoacetyl-CoA(4-) + NADPH <=> (S)-3-hydroxybutanoyl-CoA(4-) + NADP(+) | intracellular | 1.1.1.157, 1.1.1.35 | fadB or fadJ | -
2-Carboxy-2,5-dihydro-5-oxofuran-2-acetate lyase (decyclizing) | H(+) + 3-carboxy-cis,cis-muconate(3-) <=> 2-(carboxylatomethyl)-5-oxo-2,5-dihydro-2-furoate(2-) | intracellular | 5.5.1.2 | - | -
Protocatechuate:oxygen 3,4-oxidoreductase (decyclizing) | 2 H(+) + 3-carboxy-cis,cis-muconate(3-) <=> 3,4-dihydroxybenzoate + dioxygen | intracellular | 1.13.11.3 | - | -
benzoyl-CoA:acceptor oxidoreductase | 2 H(+) + reduced ferredoxin + 4-hydroxybenzoyl-CoA(4-) <=> oxidized ferredoxin + H2O + benzoyl-CoA | intracellular | 1.3.7.9 | - | -
4-Hydroxybenzoate:CoA ligase (AMP-forming) | diphosphate(3-) + AMP + 4-hydroxybenzoyl-CoA(4-) <=> CoA + 4-hydroxybenzoate + ATP | intracellular | 6.2.1.27 | - | -

Subsystem: Benzoate degradation